AGORA2 Staphylococcus aureus subsp aureus 21343, a genome-scale metabolic model of Staphylococcus aureus subsp aureus 21343: subsystems with one or two reactions

- 1-Hydroxy-2-naphthoate + 2 H+ + NADH + O2 -> 1,2-Naphthalenediol + CO2 + H2O + NAD+ in the cytosol. Salicylate hydroxylase (EC 1.14.13.1), encoded by SA21343_RS10480.
- H+ + NADH + O2 + Salicylic acid, o-Hydroxybenzoic acid -> Catechol + CO2 + H2O + NAD+ in the cytosol. salicylate,NADH:oxygen oxidoreductase (1-hydroxylating, decarboxylating) (EC 1.14.13.1), encoded by SA21343_RS10480.
Subsystem: Polycyclic aromatic hydrocarbon degradation

- 2-Hydroxymuconate <-> 4-Oxalocrotonate in the cytosol. 4-oxalocrotonate tautomerase (EC 5.3.2.6), encoded by SA21343_RS15890.
Subsystem: Benzoate degradation

- H2O + O-Phospho-4-hydroxy-L-threonine -> 4-Hydroxy-L-threonine + phosphate in the cytosol. 4-Hydroxy-L-threonine synthase (EC 4.2.3.1), encoded by SA21343_RS12385.
- Glyceraldehyde 3-phosphate + L-glutamine + D-ribulose 5-phosphate(2-) -> L-glutamate + 3 H2O + H+ + phosphate + Pyridoxal 5-phosphate in the cytosol. Pyridoxine biosynthesis glutamine amidotransferase (EC 2.4.2.-), encoded by SA21343_RS10890 or SA21343_RS10885.
Subsystem: Vitamin B6 metabolism

- 4-nitrophenyl phosphate(2-) + H2O -> H+ + phosphate + 4-Hydroxynitrobenzene, p-Nitrophenol in the cytosol. 4-Nitrophenyl phosphate phosphohydrolase (EC 3.1.3.1, 3.1.3.2, 3.1.3.41), encoded by SA21343_RS07375.
- Benzamide + H2O -> benzoate + Ammonium in the cytosol. Acylamide aminohydrolase (EC 3.5.1.4), encoded by SA21343_RS16695.
Subsystem: Aminobenzoate degradation

- formaldehyde + D-ribulose 5-phosphate(2-) <-> D-arabino-6-Phospho-hex-3-ulose in the cytosol. D-arabino-3-Hexulose 6-phosphate formaldehyde-lyase (EC 4.1.2.43), encoded by SA21343_RS11140.
- D-arabino-6-Phospho-hex-3-ulose <-> D-Fructose 6-phosphate in the cytosol. 6-phospho-3-hexuloisomerase (EC 5.3.1.27), encoded by SA21343_RS11145.
Subsystem: Methane metabolism

- 4 H+ [cytosol] + 0.5 O2 [cytosol] + Ubiquinol-8 [cytosol] -> H2O [cytosol] + 4 H+ [extracellular space] + Ubiquinone-8 [cytosol]. Cytochrome Cbb3 oxidase (Ubiquinol) (EC 1.10.3.10), encoded by 904773.3.449_12.peg or 904773.3.450_11.peg or 904773.3.451_9.peg or 904773.3.452_10.peg.
- H2O + Diphosphate -> H+ + 2 phosphate in the cytosol. Inorganic Diphosphatase (EC 3.6.1.1), encoded by SA21343_RS15195.
Subsystem: Oxidative phosphorylation

- L-Glutamyl-tRNA(Glu) + H+ + NADPH -> L-Glutamate 1-semialdehyde + NADP+ + tRNA (Glu) in the cytosol. glutamyl-tRNA reductase (EC 1.2.1.70), encoded by SA21343_RS08195.
- ATP + L-glutamate + tRNA (Glu) -> AMP + L-Glutamyl-tRNA(Glu) + Diphosphate in the cytosol. Glutamyl-tRNA synthetase (EC 6.1.1.17), encoded by SA21343_RS10930.
Subsystem: tRNA Charging

- CO2 + H2O <-> H+ + Bicarbonate in the cytosol. Carboxylic Acid Dissociation (EC 4.2.1.1), no gene assigned.
Subsystem: Miscellaneous

- H2O + selenomethionine <-> 2-Oxobutanoate + Methaneselenol + Ammonium in the cytosol. Cystathionine Gamma-Lyase (EC 4.4.1.1), encoded by 904773.3.101.peg.
Subsystem: Selenoamino acid metabolism

- H2O + Isochorismate -> 2,3-Dihydro-2,3-dihydroxybenzoate + Pyruvate in the cytosol. isochorismatase (EC 3.3.2.1), encoded by SA21343_RS07465.
Subsystem: Biosynthesis of siderophore group nonribosomal peptides

- NADH + 2 Nitric oxide + 2 O2 -> H+ + NAD+ + 2 Nitrate in the cytosol. nitric oxide dioxygenase (EC 1.14.12.17), encoded by 904773.3.1852_87.peg.
- NADPH + 2 Nitric oxide + 2 O2 -> H+ + NADP+ + 2 Nitrate in the cytosol. nitric oxide dioxygenase (EC 1.14.12.17), encoded by 904773.3.1852_87.peg.
Subsystem: Nitrogen metabolism

- ATP + Lipoate <-> lipoyl-AMP(1-) + Diphosphate in the cytosol. RE1944 (EC 2.3.1.65), encoded by SA21343_RS05295 or SA21343_RS06630.
Subsystem: Lipoate metabolism

- 5 H+ + 3 NADPH + Sulfite -> 3 H2O + Hydrogen sulfide + 3 NADP+ in the cytosol. sulfite reductase (NADPH2) (EC 1.8.1.2), encoded by 904773.3.628_15.peg.
- H+ + NADPH + Oxidized thioredoxin <-> NADP+ + Reduced thioredoxin in the cytosol. Thioredoxin reductase (EC 1.8.1.9), encoded by SA21343_RS15330 or SA21343_RS16440 or SA21343_RS16575.
Subsystem: Sulfur metabolism

- H2O + Peptide-L-methionine + Oxidized thioredoxin <-> Peptide-L-methionine (R)-S-oxide + Reduced thioredoxin in the cytosol. Peptide-methionine thioredoxin-disulfide S-oxidoreductase, encoded by SA21343_RS16175.
Subsystem: Others